KBase model GCF_000325705.1: Glutathione metabolism
Organism: Echinicola vietnamensis DSM 17526
3 reactions and 6 genes.
The model file names no subsystems; reactions are grouped by the subsystem or pathway that their identifiers have in BiGG, VMH, KEGG or MetaCyc, so a group may be only a fragment of its pathway.

1. Glutathione:hydrogen-peroxide oxidoreductase (rxn00205_c0), EC 1.11.1.9
   H2O2 + 2 GSH => 2 H2O + Oxidized glutathione  (cytosol)
   Genes: ECHVI_RS12030

2. glutathione gamma-glutamylaminopeptidase (rxn00350_c0), EC 2.3.2.2, 3.4.19.13
   H2O + GSH <=> L-Glutamate + Cys-Gly  (cytosol)
   Genes: ECHVI_RS19200

3. L-cysteinylglycine dipeptidase (rxn00650_c0), EC 3.4.11.1, 3.4.11.2, 3.4.11.23
   H2O + Cys-Gly <=> Glycine + L-Cysteine  (cytosol)
   Genes: (ECHVI_RS14780 and ECHVI_RS01145) or ECHVI_RS00905 or ECHVI_RS03470 or ECHVI_RS03470

Genes: ECHVI_RS14780, ECHVI_RS01145, ECHVI_RS00905, ECHVI_RS03470, ECHVI_RS12030, ECHVI_RS19200